Cardiolipin Biosynthesis CL(8:0/12:0/18:0/18:2(9Z,11Z)) (SMP0227143)

Organism: Homo sapiens
Category: Metabolite Pathway / Metabolic

Description
Cardiolipin (CL) is an important component of the inner mitochondrial membrane where it constitutes about 20% of the total lipid composition. It is essential for the optimal function of numerous enzymes that are involved in mitochondrial energy metabolism (Wikipedia). Cardiolipin biosynthesis occurs mainly in the mitochondria, but there also exists an alternative synthesis route for CDP-diacylglycerol that takes place in the endoplasmic reticulum. This second route may supplement this pathway. All membrane-localized enzymes are coloured dark green in the image. First, dihydroxyacetone phosphate (or glycerone phosphate) from glycolysis is used by the cytosolic enzyme glycerol-3-phosphate dehydrogenase [NAD(+)] to synthesize sn-glycerol 3-phosphate. Second, the mitochondrial outer membrane enzyme glycerol-3-phosphate acyltransferase esterifies an acyl-group to the sn-1 position of sn-glycerol 3-phosphate to form 1-acyl-sn-glycerol 3-phosphate (lysophosphatidic acid or LPA). Third, the enzyme 1-acyl-sn-glycerol-3-phosphate acyltransferase converts LPA into phosphatidic acid (PA or 1,2-diacyl-sn-glycerol 3-phosphate) by esterifying an acyl-group to the sn-2 position of the glycerol backbone. PA is then transferred to the inner mitochondrial membrane to continue cardiolipin synthesis. Fourth, magnesium-dependent phosphatidate cytidylyltransferase catalyzes the conversion of PA into CDP-diacylglycerol. Fifth, CDP-diacylglycerol--glycerol-3-phosphate 3-phosphatidyltransferase synthesizes phosphatidylglycerophosphate (PGP). Sixth, phosphatidylglycerophosphatase and protein-tyrosine phosphatase dephosphorylates PGP to form phosphatidylglycerol (PG). Last, cardiolipin synthase catalyzes the synthesis of cardiolipin by transferring a phosphatidyl group from a second CDP-diacylglycerol to PG. It requires a divalent metal cation cofactor.

References
PMID 16678169, PMID 21173190, PMID 22409430, PMID 18238778, PMID 16460752, PMID 24549054, PMID 7772607, PMID 14702039, PMID 17974005